iHsaEC21_CLEAN_with_HMPV_VBOF (MSBIDynamics/HMPV-Host-VBOF): lipoxin biosynthesis
Organism: an organism or community that the file does not name
5 reactions and 2 genes.
The model file names no subsystems; reactions are grouped by the subsystem or pathway that their identifiers have in BiGG, VMH, KEGG or MetaCyc, so a group may be only a fragment of its pathway.

1. RXN66-490 (RXN66_45_490)
   a reduced unknown electron carrier + (15S)-HPETE <-> an oxidized unknown electron carrier + (15S)-hydroxyarachidonate + H2O  (CCO-CYTOSOL)
   Genes: ALOX15 [HS08621]

2. RXN-20578 (RXN_45_20578), EC 1.13.11.34
   (15S)-hydroxyarachidonate + oxygen <-> (5S,6E,8Z,11Z,13E,15S)-5-hydroperoxy-15-hydroxyicosa-6,8,11,13-tetraenoate  (CCO-CYTOSOL)
   Genes: ALOX5 [HS00336]

3. RXN-20579 (RXN_45_20579), EC 1.13.11.34
   (5S,6E,8Z,11Z,13E,15S)-5-hydroperoxy-15-hydroxyicosa-6,8,11,13-tetraenoate <-> (7E,9E,11Z,13E,15S)-(5S,6S)-5,6-epoxyicosa-15-hydroxy-7,9,11,13-tetraenoate + H2O  (CCO-CYTOSOL)
   Genes: ALOX5 [HS00336]

4. RXN66-491 (RXN66_45_491)
   (7E,9E,11Z,13E,15S)-(5S,6S)-5,6-epoxyicosa-15-hydroxy-7,9,11,13-tetraenoate + H2O <-> lipoxin A4  (CCO-CYTOSOL)
   Genes: ALOX5 [HS00336]

5. RXN66-493 (RXN66_45_493)
   (7E,9E,11Z,13E,15S)-(5S,6S)-5,6-epoxyicosa-15-hydroxy-7,9,11,13-tetraenoate + H2O <-> lipoxin B4  (CCO-CYTOSOL)
   Genes: ALOX5 [HS00336]

Genes: ALOX15, ALOX5